Path2Models BMID000000140881: C5-Branched dibasic acid metabolism
Organism: Ilyobacter polytropus (strain DSM 2926 / CuHBu1)
8 reactions and 17 genes.
The model assigns no subsystems; reactions are grouped by the KEGG pathway of their KEGG reaction, so a group may be only a fragment of its pathway. Arrows are two-way because the pipeline did not curate directions.

reaction | equation | compartment | EC | gene rule | PMID
MNXR15483_i: R03898 | H2O + citraconate(2-) ⇌ D-erythro-3-methylmalate(2-) | intracellular | 4.2.1.35 | Ilyop_1162 or Ilyop_1163 | -
MNXR14719_i: (2R,3S)-3-methylmalate:NAD+ oxidoreductase | NADH(2-) + CO(2) + 2-oxobutanoate ⇌ D-erythro-3-methylmalate(2-) + NAD(+) | intracellular | 1.1.1.85, 1.1.1.n5 | Ilyop_1161 or Ilyop_2094 | -
MNXR7636_i: (R)-2-Methylmalate hydro-lyase | H2O + citraconate(2-) ⇌ D-citramalate(2-) | intracellular | 4.2.1.35 | Ilyop_1162 or Ilyop_1163 | -
MNXR392_i: pyruvate:pyruvate acetaldehydetransferase (decarboxylating) | H(+) + 2 pyruvate ⇌ CO(2) + 2-acetyllactate | intracellular | 2.2.1.6, 4.1.3.18 | Ilyop_2483 or Ilyop_2484 or MetaCyc_GJ9I_2572_MONOMER or MetaCyc_GJ9I_1181_MONOMER or MetaCyc_GJ9I_2573_MONOMER or MetaCyc_GJ9I_1182_MONOMER | -
MNXR32815_i: L-threo-3-Methylaspartate carboxy-aminomethylmutase | L-glutamate ⇌ threo-3-methyl-L-aspartate(1-) | intracellular | 5.4.99.1 | Ilyop_0553 or Ilyop_0555 or MetaCyc_GJ9I_572_MONOMER or MetaCyc_GJ9I_571_MONOMER or MetaCyc_GJ9I_573_MONOMER | -
MNXR5496_i: L-threo-3-Methylaspartate ammonia-lyase | mesaconate + NH4(+) ⇌ threo-3-methyl-L-aspartate(1-) | intracellular | 4.3.1.2 | Ilyop_0556 or MetaCyc_GJ9I_574_MONOMER | -
MNXR5769_i: (2S)-2-hydroxy-2-methylbutanedioate pyruvate-lyase (acetate-forming) | pyruvate + acetate ⇌ L-citramalate(2-) | intracellular | 4.1.3.22 | - | -
MNXR5974_i: (S)-2-Methylmalate hydro-lyase | L-citramalate(2-) ⇌ mesaconate + H2O | intracellular | 4.2.1.34 | - | -

Genes: Ilyop_1162, Ilyop_1163, Ilyop_1161, Ilyop_2094, Ilyop_2483, Ilyop_2484, MetaCyc_GJ9I_2572_MONOMER, MetaCyc_GJ9I_1181_MONOMER, MetaCyc_GJ9I_2573_MONOMER, MetaCyc_GJ9I_1182_MONOMER, Ilyop_0553, Ilyop_0555, MetaCyc_GJ9I_572_MONOMER, MetaCyc_GJ9I_571_MONOMER, MetaCyc_GJ9I_573_MONOMER, Ilyop_0556, MetaCyc_GJ9I_574_MONOMER